# Glyoxylate and dicarboxylate metabolism - Vibrio sp. J383
KEGG pathway viz00630
Organism: Vibrio sp. J383 (Prokaryotes > Bacteria > other Gammaproteobacteria > Vibrio)
Genes are placed on KEGG's reference pathway by orthology. The organism may not use every step.
Only part of this genome's gene assignments is listed here.
Class: Metabolism > Carbohydrate metabolism

Glyoxylate cycle (module M00012, complete in this genome)
1. Acetyl-CoA + Oxaloacetate <=> Citrate. Citrate + CoA <=> Acetyl-CoA + H2O + Oxaloacetate (R00351, EC 2.3.3.5). Catalysed by 2-methylcitrate synthase: prpC (M4S28_10410).
2. Citrate <=> cis-Aconitate. Citrate <=> cis-Aconitate + H2O (R01325, EC 4.2.1.3). Catalysed by aconitate hydratase 2 / 2-methylisocitrate dehydratase: acnB (M4S28_14585).
3. cis-Aconitate <=> Isocitrate. Isocitrate <=> cis-Aconitate + H2O (R01900, EC 4.2.1.3). Catalysed by aconitate hydratase 2 / 2-methylisocitrate dehydratase: acnB.
4. Isocitrate => Glyoxylate. Reaction R00479.
5. Acetyl-CoA + Glyoxylate => (S)-Malate. Reaction R00472 or R00473 then R10612.
6. (S)-Malate <=> Oxaloacetate. (S)-Malate + NAD+ <=> Oxaloacetate + NADH + H+ (R00342, EC 1.1.1.37). Catalysed by malate dehydrogenase: mdh (M4S28_03075).

Further reactions
  Glyoxylate + L-Glutamate => 2-Oxoglutarate + Glycine. Glycine + 2-Oxoglutarate <=> Glyoxylate + L-Glutamate (R00372, EC 2.6.1.44). Catalysed by alanine-glyoxylate transaminase / serine-glyoxylate transaminase / serine-pyruvate transaminase: M4S28_02875.
  Glyoxylate => Glycine. L-Alanine + Glyoxylate <=> Pyruvate + Glycine (R00369, EC 2.6.1.44). Catalysed by alanine-glyoxylate transaminase / serine-glyoxylate transaminase / serine-pyruvate transaminase: M4S28_02875.
  Glycine => L-Serine. 5,10-Methylenetetrahydrofolate + Glycine + H2O <=> Tetrahydrofolate + L-Serine (R00945, EC 2.1.2.1). Catalysed by glycine hydroxymethyltransferase: M4S28_13720.
  L-Serine + Glyoxylate <=> Hydroxypyruvate + Glycine (R00588, EC 2.6.1.45). Catalysed by alanine-glyoxylate transaminase / serine-glyoxylate transaminase / serine-pyruvate transaminase: M4S28_02875.
  Glycine => Ammonia. Glycine + Tetrahydrofolate + NAD+ <=> 5,10-Methylenetetrahydrofolate + Ammonia + CO2 + NADH + H+ (R01221, EC 1.4.1.27). Catalysed by glycine cleavage system T protein (aminomethyltransferase): gcvT (M4S28_23610); glycine cleavage system H protein: gcvH (M4S28_23625).
  Glyoxylate => 2-Hydroxy-3-oxopropanoate. 2 Glyoxylate <=> 2-Hydroxy-3-oxopropanoate + CO2 (R00013, EC 4.1.1.47). Catalysed by tartronate-semialdehyde synthase: gcl (M4S28_17705).
  L-Glutamate => L-Glutamine. ATP + L-Glutamate + Ammonia <=> ADP + Orthophosphate + L-Glutamine (R00253, EC 6.3.1.2). Catalysed by glutamine synthetase: glnA (M4S28_01870).
  Hydroxypyruvate <=> 2-Hydroxy-3-oxopropanoate (R01394, EC 5.3.1.22). Catalysed by hydroxypyruvate isomerase: hyi (M4S28_17700).
  Acetate => Acetyl-CoA. ATP + Acetate + CoA <=> AMP + Diphosphate + Acetyl-CoA (R00235, EC 6.2.1.1). Catalysed by acetyl-CoA synthetase: acs (M4S28_00270).
  4-Hydroxy-2-oxoglutarate <=> Pyruvate + Glyoxylate (R00470, EC 4.1.3.42). Catalysed by 2-dehydro-3-deoxyphosphogluconate aldolase / (4S)-4-hydroxy-2-oxoglutarate aldolase: M4S28_10995, M4S28_18945.
  N-Formylderivatives => Formate. 10-Formyltetrahydrofolate + H2O <=> Formate + Tetrahydrofolate (R00944, EC 3.5.1.10). Catalysed by formyltetrahydrofolate deformylase: purU (M4S28_13000).

Modules complete in this genome
  Glyoxylate cycle (M00012)
